Cardiolipin Biosynthesis CL(i-14:0/i-14:0/22:0/i-22:0) (PW402205)

Organism: Homo sapiens
Category: Metabolic

Summary
Cardiolipin (CL) is an important component of the inner mitochondrial membrane where it constitutes about 20% of the total lipid composition. It is essential for the optimal function of numerous enzymes that are involved in mitochondrial energy metabolism (Wikipedia). Cardiolipin biosynthesis occurs mainly in the mitochondria, but there also exists an alternative synthesis route for CDP-diacylglycerol that takes place in the endoplasmic reticulum. This second route may supplement this pathway. All membrane-localized enzymes are coloured dark green in the image. First, dihydroxyacetone phosphate (or glycerone phosphate) from glycolysis is used by the cytosolic enzyme glycerol-3-phosphate dehydrogenase [NAD(+)] to synthesize sn-glycerol 3-phosphate. Second, the mitochondrial outer membrane enzyme glycerol-3-phosphate acyltransferase esterifies an acyl-group to the sn-1 position of sn-glycerol 3-phosphate to form 1-acyl-sn-glycerol 3-phosphate (lysophosphatidic acid or LPA). Third, the enzyme 1-acyl-sn-glycerol-3-phosphate acyltransferase converts LPA into phosphatidic acid (PA or 1,2-diacyl-sn-glycerol 3-phosphate) by esterifying an acyl-group to the sn-2 position of the glycerol backbone. PA is then transferred to the inner mitochondrial membrane to continue cardiolipin synthesis. Fourth, magnesium-dependent phosphatidate cytidylyltransferase catalyzes the conversion of PA into CDP-diacylglycerol. Fifth, CDP-diacylglycerol--glycerol-3-phosphate 3-phosphatidyltransferase synthesizes phosphatidylglycerophosphate (PGP). Sixth, phosphatidylglycerophosphatase and protein-tyrosine phosphatase dephosphorylates PGP to form phosphatidylglycerol (PG). Last, cardiolipin synthase catalyzes the synthesis of cardiolipin by transferring a phosphatidyl group from a second CDP-diacylglycerol to PG. It requires a divalent metal cation cofactor.

Reactions among these elements
1. Dihydroxyacetone phosphate + NADH => Glycerol 3-phosphate + NAD; enzyme: Glycerol-3-phosphate dehydrogenase [NAD(+)], cytoplasmic (GPD1)
2. Isotetradecanoyl-CoA + Glycerol 3-phosphate => Coenzyme A + LysoPA(i-14:0/0:0); enzyme: Glycerol-3-phosphate acyltransferase (GPAM)
3. LysoPA(i-14:0/0:0) + Isotetradecanoyl-CoA => PA(i-14:0/i-14:0) + Coenzyme A; enzyme: 1-Acyl-sn-glycerol-3-phosphate acyltransferase epsilon (AGPAT5)
4. Cytidine triphosphate + PA(i-14:0/i-14:0) => Pyrophosphate + CDP-DG(i-14:0/i-14:0); enzyme: Phosphatidate cytidylyltransferase 2 (CDS2)
5. CDP-DG(i-14:0/i-14:0) + Glycerol 3-phosphate => PGP(i-14:0/i-14:0) + Cytidine monophosphate; enzyme: CDP-diacylglycerol--glycerol-3-phosphate 3-phosphatidyltransferase, mitochondrial (PGS1)

Proteins
Glycerol-3-phosphate dehydrogenase [NAD(+)], cytoplasmic (GPD1, P21695); 1-Acyl-sn-glycerol-3-phosphate acyltransferase epsilon (AGPAT5, Q9NUQ2); Phosphatidate cytidylyltransferase 2 (CDS2, O95674); CDP-diacylglycerol--glycerol-3-phosphate 3-phosphatidyltransferase, mitochondrial (PGS1, Q32NB8); Phosphatidylglycerophosphatase and protein-tyrosine phosphatase 1 (PTPMT1, Q8WUK0); Cardiolipin synthase (CRLS1, Q9UJA2); Glycerol-3-phosphate acyltransferase

Genes in the diagram
GPAM

Metabolites
CDP-DG(i-14:0/i-14:0); Coenzyme A; Cytidine monophosphate; Cytidine triphosphate; Dihydroxyacetone phosphate; Glycerol 3-phosphate; Hydrogen Ion; Isotetradecanoyl-CoA; LysoPA(i-14:0/0:0); NAD; NADH; PA(i-14:0/i-14:0); PG(16:0/16:0); PGP(i-14:0/i-14:0); Phosphate; Pyrophosphate; Water

References
PMID 16678169, PMID 21173190, PMID 22409430, PMID 16460752